One subsystem of iMM904 (areias03/tmCOM), a genome-scale metabolic model of Saccharomyces cerevisiae S288C: 28 reactions and 21 genes.

1. GTP cyclohydrolase I, EC 3.5.4.16
   H2O + GTP → H + 2 Amino 4 hydroxy 6 erythro 1 2 3 trihydroxypropyl dihydropteridine triphosphate + Formate  (cytosol)
   Genes: FOL2

2. Dihydroneopterin triphosphate pyrophosphatase, EC 3.6.1.67
   2 Amino 4 hydroxy 6 erythro 1 2 3 trihydroxypropyl dihydropteridine triphosphate + H2O → Diphosphate + H + Dihydroneopterin monophosphate  (cytosol)

3. Dihydroneopterin monophosphate dephosphorylase, EC 3.6.1, 3.6.1.-
   Dihydroneopterin monophosphate + H2O → Phosphate + Dihydroneopterin  (cytosol)
   Genes: GET3

4. alkaline phosphatase Dihydroneopterin, EC 3.1.3.1
   2 Amino 4 hydroxy 6 erythro 1 2 3 trihydroxypropyl dihydropteridine triphosphate + 3 H2O → 2 H + 3 Phosphate + Dihydroneopterin  (cytosol)
   Genes: PHO8

5. formate tetrahydrofolate ligase, EC 6.3.4.3
   ATP + Formate + 5 6 7 8 Tetrahydrofolate → 10 Formyltetrahydrofolate + Phosphate + ADP  (cytosol)
   Genes: ADE3

6. methenyltetrahydrofolate cyclohydrolase, EC 3.5.4.9
   5 10 Methenyltetrahydrofolate + H2O ⇌ 10 Formyltetrahydrofolate + H  (cytosol)
   Genes: ADE3

7. dihydroneopterin aldolase, EC 4.1.2.25
   Dihydroneopterin → Glycolaldehyde + 2 Amino 4 hydroxy 6 hydroxymethyl 7 8 dihydropteridine + H  (mitochondria)
   Genes: FOL1

8. dihydropteroate synthase mitochondrial, EC 2.5.1.15
   2 Amino 4 hydroxy 6 hydroxymethyl 7 8 dihydropteridine + 4 Aminobenzoate → Dihydropteroate + H2O  (mitochondria)
   Genes: FOL1

9. 2 amino 4 hydroxy 6 hydroxymethyldihydropteridine diphosphokinase mitochondrial, EC 2.7.6.3
   ATP + 2 Amino 4 hydroxy 6 hydroxymethyl 7 8 dihydropteridine → AMP + H + 2 Amino 4 hydroxy 6 hydroxymethyl 7 8 dihydropteridine diphosphate  (mitochondria)
   Genes: FOL1

10. dihydropteroate synthase mitochondrial, EC 2.5.1.15
   2 Amino 4 hydroxy 6 hydroxymethyl 7 8 dihydropteridine diphosphate + 4 Aminobenzoate → Dihydropteroate + Diphosphate  (mitochondria)
   Genes: FOL1

11. aspartate oxidase, EC 1.4.3.16
   FAD [mitochondria] + L Aspartate [cytosol] → H [cytosol] + FADH2 [mitochondria] + Iminoaspartate [cytosol]

12. quinolinate synthase, EC 2.5.1.72
   Dihydroxyacetone phosphate + Iminoaspartate → 2 H2O + Phosphate + Quinolinate  (cytosol)

13. 5 Formyltetrahydrofolate10 Formyltetrahydrofolate isomerase
   5 Formyltetrahydrofolate + ATP + H2O → 10 Formyltetrahydrofolate + H + Phosphate + ADP  (cytosol)

14. methylenetetrahydrofolate dehydrogenase NAD, EC 1.5.1.5
   NAD+ + 5 10 Methylenetetrahydrofolate → 5 10 Methenyltetrahydrofolate + Nicotinamide adenine dinucleotide reduced  (cytosol)
   Genes: MTD1

15. methylenetetrahydrofolate dehydrogenase NADP, EC 1.5.1.5
   NADP+ + 5 10 Methylenetetrahydrofolate ⇌ 5 10 Methenyltetrahydrofolate + Nicotinamide adenine dinucleotide phosphate reduced  (cytosol)
   Genes: ADE3

16. dihydrofolate reductase mitochondrial, EC 1.5.1.3
   7 8 Dihydrofolate + Nicotinamide adenine dinucleotide phosphate reduced + H → 5 6 7 8 Tetrahydrofolate + NADP+  (mitochondria)
   Genes: DFR1

17. formate tetrahydrofolate ligase mitochondrial irreversible, EC 6.3.4.3
   ATP + 5 6 7 8 Tetrahydrofolate + Formate → 10 Formyltetrahydrofolate + ADP + Phosphate  (mitochondria)
   Genes: MIS1

18. methenyltetrahydrifikate cyclohydrolase mitochondrial, EC 3.5.4.9
   H2O + 5 10 Methenyltetrahydrofolate ⇌ 10 Formyltetrahydrofolate + H  (mitochondria)
   Genes: MIS1

19. 5 10 methylenetetrahydrofolatereductase NADPH, EC 1.5.1.20
   2 H + Nicotinamide adenine dinucleotide phosphate reduced + 5 10 Methylenetetrahydrofolate → NADP+ + 5 Methyltetrahydrofolate  (cytosol)
   Genes: MET13 or MET12

20. methylenetetrahydrofolate dehydrogenase NADP mitochondrial, EC 1.5.1.5
   5 10 Methylenetetrahydrofolate + NADP+ ⇌ Nicotinamide adenine dinucleotide phosphate reduced + 5 10 Methenyltetrahydrofolate  (mitochondria)
   Genes: MIS1

21. tetrahydrofolate aminomethyltransferase mitochondrial, EC 2.1.2.10
   H2O + 5 10 Methenyltetrahydrofolate → 5 Formyltetrahydrofolate + H  (mitochondria)
   Genes: GCV3 and PDB1 and GCV1 and PDA1 and GCV2

22. 5 formethyltetrahydrofolate cyclo ligase mitochondrial, EC 6.3.3.2
   ATP + 5 Formyltetrahydrofolate → ADP + Phosphate + 5 10 Methenyltetrahydrofolate  (mitochondria)

23. 5 formethyltetrahydrofolate cyclo ligase, EC 6.3.3.2
   5 Formyltetrahydrofolate + ATP → 5 10 Methenyltetrahydrofolate + Phosphate + ADP  (cytosol)
   Genes: FAU1

24. 4 amino 4 deoxychorismate synthase, EC 2.6.1.85
   L Glutamine + chorismate → L Glutamate + 4 amino 4 deoxychorismate  (cytosol)
   Genes: ABZ1

25. 4 aminobenzoate synthase, EC 4.1.3.38
   4 amino 4 deoxychorismate → 4 Aminobenzoate + H + Pyruvate  (cytosol)
   Genes: ABZ2

26. TetrahydrofolateL glutamate gamma ligase ADP forming, EC 6.3.2.17
   L Glutamate + ATP + 5 6 7 8 Tetrahydrofolate ⇌ H + Phosphate + ADP + Tetrahydrofolyl Glu 2  (cytosol)
   Genes: RMA1 or FOL3 or MET7

27. dihydrofolate synthase, EC 6.3.2.12
   L Glutamate + Dihydropteroate + ATP → H + 7 8 Dihydrofolate + Phosphate + ADP  (cytosol)

28. dihydrofolate reductase irreversible, EC 1.5.1.3
   H + Nicotinamide adenine dinucleotide phosphate reduced + 7 8 Dihydrofolate → NADP+ + 5 6 7 8 Tetrahydrofolate  (cytosol)
   Genes: DFR1

Genes: DFR1, FOL2, MIS1, FOL1, GET3, GCV3, PDB1, GCV1, PDA1, GCV2, MTD1, MET13, MET12, PHO8, RMA1, FOL3, MET7, ADE3, FAU1, ABZ2, ABZ1

Subsystem: Folate Metabolism